Peptidoglycan biosynthesis in Pseudonocardia benzenivorans CB1190
Subsystem of KBase model GCF_000196675.1, a genome-scale metabolic model of Pseudonocardia benzenivorans CB1190. It holds 7 reactions and 7 genes.
The model file names no subsystems; reactions are grouped by the subsystem or pathway that their identifiers have in BiGG, VMH, KEGG or MetaCyc, so a group may be only a fragment of its pathway.

reaction | equation | compartment | EC | gene rule | PMID
rxn03901_c0: Undecaprenyl-diphosphate phosphohydrolase | H2O + Bactoprenyl diphosphate → Phosphate + 2 H+ + Undecaprenylphosphate | cytosol | 3.6.1.27 | PSED_RS25080 and PSED_RS25395 | -
rxn03903_c0: UDPMurAc(oyl-L-Ala-D-gamma-Glu-L-Lys-D-Ala-D-Ala):undecaprenyl-phosphate phospho-N-acetylmuramoyl-pentapeptide-transferase | Undecaprenylphosphate + UDPMurAc(oyl-L-Ala-D-gamma-Glu-L-Lys-D-Ala-D-Ala) ⇌ UMP + MurAc(oyl-L-Ala-D-gamma-Glu-L-Lys-D-Ala-D-Ala)-diphospho- undecaprenol | cytosol | 2.7.8.13 | PSED_RS14025 | -
rxn03904_c0: UDP-N-acetylmuramoyl-L-alanyl-gamma-D-glutamyl-meso-2,6-diaminopimeloyl-D-alanyl-D-alanine:undecaprenyl-phosphate phospho-N-acetylmuramoyl-pentapeptide-transferase | Undecaprenylphosphate + UDP-N-acetylmuramoyl-L-alanyl-D-glutamyl-6-carboxy-L-lysyl-D-alanyl- D-alanine ⇌ UMP + Undecaprenyl-diphospho-N-acetylmuramoyl-L-alanyl-D-glutamyl-meso-2-6-diaminopimeloyl-D-alanyl-D-alanine | cytosol | 2.7.8.13 | PSED_RS14025 | -
rxn03408_c0: UDP-N-acetyl-D-glucosamine:undecaprenyl-diphospho-N-acetylmuramoyl-L-alanyl-gamma-D-glutamyl-meso-2,6-diaminopimeloyl-D-alanyl-D-alanine 4-beta-N-acetylglucosaminlytransferase | UDP-N-acetylglucosamine + Undecaprenyl-diphospho-N-acetylmuramoyl-L-alanyl-D-glutamyl-meso-2-6-diaminopimeloyl-D-alanyl-D-alanine ⇌ UDP + Undecaprenyl-diphospho-N-acetylmuramoyl--N-acetylglucosamine-L-ala-D-glu-meso-2-6-diaminopimeloyl-D-ala-D-ala | cytosol | 2.4.1.227 | PSED_RS14040 | -
rxn03409_c0: Undecaprenyl-diphospho-N-acetylmuramoyl-(N-acetylglucosamine)- | ATP + NH3 + Undecaprenyl-diphospho-N-acetylmuramoyl--N-acetylglucosamine-L-ala-D-glu-meso-2-6-diaminopimeloyl-D-ala-D-ala → ADP + Phosphate + H+ + Undecaprenyl-diphospho-N-acetylmuramoyl-(N-acetylglucosamine)-L-alanyl-D-glutaminyl-meso-2,6-diaminopimeloyl-D-alanyl-D-alanine | cytosol | 6.3.1.2 | PSED_RS24535 and PSED_RS22845 and PSED_RS19825 | -
rxn03933_c0: UDP-N-acetyl-D-glucosamine:N-acetyl-alpha-D-muramyl(oyl-L-Ala-gamma-D-Glu-L-Lys-D-Ala-D-Ala)-diphosphoundecaprenol 4-beta-N-acetylglucosaminlytransferase | UDP-N-acetylglucosamine + MurAc(oyl-L-Ala-D-gamma-Glu-L-Lys-D-Ala-D-Ala)-diphospho- undecaprenol ⇌ UDP + Undecaprenyl-diphospho-N-acetylmuramoyl-(N-acetylglucosamine)-L-alanyl-gamma-D-glutamyl-L-lysyl-D-alanyl-D-alanine | cytosol | 2.4.1.227 | PSED_RS14040 | -
rxn03407_c0: Undecaprenyl-diphospho-N-acetylmuramoyl-(N-acetylglucosamine)-L-alanyl-gamma-D-glutamyl-L-lysyl-D-alanyl-D-alanine:ammonia ligase (ADP-forming) | ATP + NH3 + Undecaprenyl-diphospho-N-acetylmuramoyl-(N-acetylglucosamine)-L-alanyl-gamma-D-glutamyl-L-lysyl-D-alanyl-D-alanine → ADP + Phosphate + H+ + Undecaprenyl-diphospho-N-acetylmuramoyl-(N-acetylglucosamine)-L-alanyl-D-isoglutaminyl-L-lysyl-D-alanyl-D-alanine | cytosol | 6.3.5.- | PSED_RS19825 and PSED_RS22845 and PSED_RS24535 | -

Genes: PSED_RS14040, PSED_RS14025, PSED_RS19825, PSED_RS22845, PSED_RS24535, PSED_RS25080, PSED_RS25395